Glycolysis / Gluconeogenesis in Anaeromyxobacter sp. (strain K)
Subsystem of Path2Models BMID000000141492, a genome-scale metabolic model of Anaeromyxobacter sp. (strain K). It holds 40 reactions and 60 genes.
The model assigns no subsystems; reactions are grouped by the KEGG pathway of their KEGG reaction, so a group may be only a fragment of its pathway. Arrows are two-way because the pipeline did not curate directions.

1. D-fructose-1,6-bisphosphate D-glyceraldehyde-3-phosphate-lyase (glycerone-phosphate-forming), EC 4.1.2.13
   D-fructofuranose 1,6-bisphosphate(4-) ⇌ D-glyceraldehyde 3-phosphate + glycerone phosphate  (intracellular)
   Genes: AnaeK_1344 or MetaCyc_GHB0_1361_MONOMER

2. D-glyceraldehyde-3-phosphate:NAD+ oxidoreductase (phosphorylating), EC 1.2.1.12, 1.2.1.13, 1.2.1.59
   H(+) + NADH(2-) + 3-phosphonato-D-glyceroyl phosphate(4-) ⇌ D-glyceraldehyde 3-phosphate + NAD(+) + phosphate  (intracellular)
   Genes: AnaeK_2337 or MetaCyc_GHB0_2368_MONOMER

3. D-glyceraldehyde-3-phosphate aldose-ketose-isomerase, EC 5.3.1.1
   glycerone phosphate ⇌ D-glyceraldehyde 3-phosphate  (intracellular)
   Genes: AnaeK_2335 or MetaCyc_GHB0_2366_MONOMER

4. D-glyceraldehyde-3-phosphate:NADP+ oxidoreductase (phosphorylating), EC 1.2.1.13, 1.2.1.59
   H(+) + 3-phosphonato-D-glyceroyl phosphate(4-) + NADPH ⇌ NADP(+) + D-glyceraldehyde 3-phosphate + phosphate  (intracellular)
   Genes: AnaeK_2337

5. D-glyceraldehyde-3-phosphate:ferredoxin oxidoreductase, EC 1.2.7.5, 1.2.7.6
   2 H(+) + 3-phospho-D-glycerate + 2 reduced ferredoxin ⇌ 2 oxidized ferredoxin + H2O + D-glyceraldehyde 3-phosphate  (intracellular)

6. pyruvate:ferredoxin 2-oxidoreductase (CoA-acetylating), EC 1.2.7.-, 1.2.7.1
   H(+) + CO(2) + reduced ferredoxin + acetyl-CoA(4-) ⇌ CoA + oxidized ferredoxin + pyruvate  (intracellular)
   Genes: AnaeK_1744 or AnaeK_1745 or AnaeK_2035 or AnaeK_2038 or AnaeK_0230 or MetaCyc_GHB0_45_MONOMER or MetaCyc_GHB0_1941_MONOMER

7. pyruvate:thiamin diphosphate acetaldehydetransferase (decarboxylating), EC 1.2.4.1, 2.2.1.6, 4.1.1.1
   H(+) + H(+) + pyruvate + Thiamine diphosphate ⇌ CO(2) + 2-Hydroxyethyl-ThPP  (intracellular)
   Genes: AnaeK_1745 or AnaeK_1073 or AnaeK_1900 or AnaeK_1901 or AnaeK_1744 or AnaeK_2035 or AnaeK_2038 or MetaCyc_GHB0_1440_MONOMER or MetaCyc_GHB0_1764_MONOMER

8. R03270, EC 1.2.4.1
   H(+) + [Dihydrolipoyllysine-residue acetyltransferase] S-acetyldihydrolipoyllysine + Thiamine diphosphate ⇌ 2-Hydroxyethyl-ThPP + Enzyme N6-(lipoyl)lysine  (intracellular)
   Genes: AnaeK_1745 or AnaeK_1744 or AnaeK_2035 or AnaeK_2038

9. enzyme N6-(dihydrolipoyl)lysine:NAD+ oxidoreductase, EC 1.8.1.4
   H(+) + NADH(2-) + Enzyme N6-(lipoyl)lysine ⇌ dihydrolipoylprotein + NAD(+)  (intracellular)
   Genes: AnaeK_2038 or AnaeK_0829 or AnaeK_0830 or AnaeK_1916 or AnaeK_1917 or AnaeK_1918 or AnaeK_1919 or AnaeK_1920 or AnaeK_1921 or AnaeK_3111 or AnaeK_3112 or AnaeK_2033 or AnaeK_2034 or AnaeK_1744 or AnaeK_1745 or AnaeK_2035

10. acetyl-CoA:enzyme N6-(dihydrolipoyl)lysine S-acetyltransferase, EC 2.3.1.12
   dihydrolipoylprotein + acetyl-CoA(4-) ⇌ CoA + [Dihydrolipoyllysine-residue acetyltransferase] S-acetyldihydrolipoyllysine  (intracellular)
   Genes: AnaeK_1744 or AnaeK_2035 or AnaeK_1745 or AnaeK_2038

11. ethanol:NAD+ oxidoreductase, EC 1.1.1.1, 1.1.1.6, 1.1.1.71, 1.1.1.78
   H(+) + NADH(2-) + acetaldehyde ⇌ ethanol + NAD(+)  (intracellular)
   Genes: AnaeK_2442

12. Ethanol:NADP+ oxidoreductase, EC 1.1.1.1, 1.1.1.184, 1.1.1.191, 1.1.1.2, 1.1.1.21, 1.1.1.215, 1.1.1.263, 1.1.1.265, 1.1.1.283, 1.1.1.71, 1.1.1.72, 1.1.1.79, 1.1.1.91
   H(+) + NADPH + acetaldehyde ⇌ ethanol + NADP(+)  (intracellular)
   Genes: AnaeK_2442

13. ethanol:cytochrome c oxidoreductase, EC 1.1.2.8
   2 H(+) + 2 ferrocytochrome c + acetaldehyde ⇌ 2 ferricytochrome c + ethanol  (intracellular)
   Genes: AnaeK_2442

14. ethanol:cytochrome c oxidoreductase, EC 1.1.2.7
   2 H(+) + 2 a reduced cytochrome cL + acetaldehyde ⇌ ethanol + 2 Cytochrome cL  (intracellular)
   Genes: AnaeK_2442

15. (S)-Lactate:NAD+ oxidoreductase, EC 1.1.1.27
   H(+) + NADH(2-) + pyruvate ⇌ (S)-lactate + NAD(+)  (intracellular)
   Genes: MetaCyc_GHB0_1668_MONOMER

16. Acetaldehyde:NAD+ oxidoreductase, EC 1.17.1.4, 1.2.1.18, 1.2.1.19, 1.2.1.21, 1.2.1.22, 1.2.1.24, 1.2.1.28, 1.2.1.3, 1.2.1.31, 1.2.1.32, 1.2.1.36, 1.2.1.39, 1.2.1.41, 1.2.1.46, 1.2.1.47, 1.2.1.48, 1.2.1.5, 1.2.1.69, 1.2.1.8, 1.5.1.12
   H2O + acetaldehyde + NAD(+) ⇌ 2 H(+) + NADH(2-) + acetate  (intracellular)
   Genes: MetaCyc_GHB0_1212_MONOMER or MetaCyc_GHB0_3165_MONOMER

17. Acetate:CoA ligase (AMP-forming), EC 6.2.1.1
   diphosphate(3-) + AMP + acetyl-CoA(4-) ⇌ CoA + acetate + ATP  (intracellular)
   Genes: AnaeK_2705 or AnaeK_3479 or MetaCyc_GHB0_3530_MONOMER

18. Acetate:CoA ligase (ADP-forming), EC 6.2.1.13
   CoA + acetate + ATP ⇌ acetyl-CoA(4-) + ADP + phosphate  (intracellular)
   Genes: AnaeK_2705 or AnaeK_3479

19. GTP:oxaloacetate carboxy-lyase (adding GTP;phosphoenolpyruvate-forming), EC 4.1.1.32
   H(+) + oxaloacetate + GTP ⇌ CO(2) + GDP(2-) + phosphoenolpyruvate  (intracellular)
   Genes: AnaeK_3734 or MetaCyc_GHB0_3790_MONOMER

20. ITP:oxaloacetate carboxy-lyase (adding ITP; phosphoenolpyruvate-forming), EC 4.1.1.32, 4.1.1.49
   H(+) + CO(2) + phosphoenolpyruvate + IDP ⇌ ITP(3-) + oxaloacetate  (intracellular)
   Genes: AnaeK_3734

21. ATP:oxaloacetate carboxy-lyase (transphosphorylating;phosphoenolpyruvate-forming), EC 4.1.1.49
   CO(2) + ADP + phosphoenolpyruvate ⇌ ATP + oxaloacetate  (intracellular)
   Genes: AnaeK_3734

22. ATP:pyruvate 2-O-phosphotransferase, EC 2.7.1.40
   pyruvate + ATP ⇌ H(+) + ADP + phosphoenolpyruvate  (intracellular)
   Genes: AnaeK_4367 or AnaeK_2231 or MetaCyc_GHB0_4426_MONOMER

23. 2-phospho-D-glycerate hydro-lyase (phosphoenolpyruvate-forming), EC 4.2.1.11
   H2O + phosphoenolpyruvate ⇌ 2-phospho-D-glycerate  (intracellular)
   Genes: AnaeK_2217 or MetaCyc_GHB0_2241_MONOMER

24. 2-Phospho-D-glycerate 2,3-phosphomutase, EC 5.4.2.1, 5.4.2.4
   3-phospho-D-glycerate ⇌ 2-phospho-D-glycerate  (intracellular)
   Genes: AnaeK_0246 or AnaeK_2980 or MetaCyc_GHB0_3023_MONOMER or MetaCyc_GHB0_248_MONOMER

25. ATP:D-fructose-6-phosphate 1-phosphotransferase, EC 2.7.1.11
   H(+) + D-fructofuranose 1,6-bisphosphate(4-) + ADP ⇌ ATP + beta-D-fructofuranose 6-phosphate(2-)  (intracellular)
   Genes: AnaeK_1792 or AnaeK_2220

26. D-Fructose-1,6-bisphosphate 1-phosphohydrolase, EC 3.1.3.11
   H2O + D-fructofuranose 1,6-bisphosphate(4-) ⇌ beta-D-fructofuranose 6-phosphate(2-) + phosphate  (intracellular)
   Genes: AnaeK_2220 or AnaeK_1792 or MetaCyc_GHB0_2244_MONOMER

27. alpha-D-Glucose 6-phosphate ketol-isomerase, EC 5.3.1.9
   beta-D-fructofuranose 6-phosphate(2-) ⇌ alpha-D-glucose 6-phosphate(2-)  (intracellular)
   Genes: AnaeK_3178 or MetaCyc_GHB0_3221_MONOMER

28. alpha-D-Glucose 1-phosphate 1,6-phosphomutase, EC 5.4.2.10, 5.4.2.2, 5.4.2.5, 5.4.2.6, 5.4.2.8
   alpha-D-glucose 6-phosphate(2-) ⇌ alpha-D-glucose 1-phosphate(2-)  (intracellular)
   Genes: AnaeK_0167 or AnaeK_1849 or MetaCyc_GHB0_1868_MONOMER

29. alpha-D-Glucose 6-phosphate ketol-isomerase, EC 5.1.3.15, 5.3.1.9
   alpha-D-glucose 6-phosphate(2-) ⇌ beta-D-glucose 6-phosphate(2-)  (intracellular)
   Genes: AnaeK_3178

30. D-glucose-6-phosphate aldose-ketose-isomerase, EC 5.3.1.9
   beta-D-fructofuranose 6-phosphate(2-) ⇌ beta-D-glucose 6-phosphate(2-)  (intracellular)
   Genes: AnaeK_3178 or MetaCyc_GHB0_3221_MONOMER

31. ATP:beta-D-glucose 6-phosphotransferase, EC 2.7.1.1, 2.7.1.2
   H(+) + beta-D-glucose 6-phosphate(2-) + ADP ⇌ beta-D-glucose + ATP  (intracellular)
   Genes: AnaeK_0168 or MetaCyc_GHB0_170_MONOMER

32. Polyphosphate:D-glucose 6-phosphotransferase, EC 2.7.1.63
   beta-D-glucose + an oligophosphate ⇌ an oligophosphate + beta-D-glucose 6-phosphate(2-)  (intracellular)
   Genes: AnaeK_0168

33. Polyphosphate:D-glucose 6-phosphotransferase, EC 2.7.1.63
   an oligophosphate + alpha-D-glucose ⇌ an oligophosphate + alpha-D-glucose 6-phosphate(2-)  (intracellular)
   Genes: AnaeK_0168

34. ATP:alpha-D-glucose 6-phosphotransferase, EC 2.7.1.1, 2.7.1.2
   H(+) + alpha-D-glucose 6-phosphate(2-) + ADP ⇌ ATP + alpha-D-glucose  (intracellular)
   Genes: AnaeK_0168

35. alpha-D-Glucose 6-phosphate phosphohydrolase, EC 3.1.3.9
   H2O + alpha-D-glucose 6-phosphate(2-) ⇌ phosphate + alpha-D-glucose  (intracellular)
   Genes: AnaeK_0168

36. ADP:D-glucose 6-phosphotransferase, EC 2.7.1.147
   H(+) + AMP + alpha-D-glucose 6-phosphate(2-) ⇌ ADP + alpha-D-glucose  (intracellular)
   Genes: AnaeK_0168

37. D-glucose 1-epimerase, EC 5.1.3.3
   beta-D-glucose ⇌ alpha-D-glucose  (intracellular)

38. ADP:D-glucose 6-phosphotransferase, EC 2.7.1.147
   H(+) + AMP + beta-D-glucose 6-phosphate(2-) ⇌ beta-D-glucose + ADP  (intracellular)
   Genes: AnaeK_0168

39. ADP:D-fructose-6-phosphate 1-phosphotransferase, EC 2.7.1.146
   H(+) + AMP + D-fructofuranose 1,6-bisphosphate(4-) ⇌ ADP + beta-D-fructofuranose 6-phosphate(2-)  (intracellular)
   Genes: AnaeK_1792 or AnaeK_2220

40. ATP:3-phospho-D-glycerate 1-phosphotransferase, EC 2.7.2.3
   3-phosphonato-D-glyceroyl phosphate(4-) + ADP ⇌ 3-phospho-D-glycerate + ATP  (intracellular)
   Genes: AnaeK_2336 or MetaCyc_GHB0_2367_MONOMER

Genes: AnaeK_1344, MetaCyc_GHB0_1361_MONOMER, AnaeK_2442, AnaeK_1745, AnaeK_1073, AnaeK_1900, AnaeK_1901, AnaeK_1744, AnaeK_2035, AnaeK_2038, MetaCyc_GHB0_1440_MONOMER, MetaCyc_GHB0_1764_MONOMER, AnaeK_4367, AnaeK_2231, MetaCyc_GHB0_4426_MONOMER, AnaeK_2217, MetaCyc_GHB0_2241_MONOMER, AnaeK_0246, AnaeK_2980, MetaCyc_GHB0_3023_MONOMER, MetaCyc_GHB0_248_MONOMER, AnaeK_2337, MetaCyc_GHB0_2368_MONOMER, AnaeK_2335, MetaCyc_GHB0_2366_MONOMER, AnaeK_1792, AnaeK_2220, MetaCyc_GHB0_2244_MONOMER, AnaeK_3178, MetaCyc_GHB0_3221_MONOMER, AnaeK_0167, AnaeK_1849, MetaCyc_GHB0_1868_MONOMER, AnaeK_0168, MetaCyc_GHB0_170_MONOMER, AnaeK_0829, AnaeK_0830, AnaeK_1916, AnaeK_1917, AnaeK_1918, AnaeK_1919, AnaeK_1920, AnaeK_1921, AnaeK_3111, AnaeK_3112, AnaeK_2033, AnaeK_2034, AnaeK_2336, MetaCyc_GHB0_2367_MONOMER, AnaeK_3734, MetaCyc_GHB0_3790_MONOMER, AnaeK_2705, AnaeK_3479, MetaCyc_GHB0_3530_MONOMER, AnaeK_0230, MetaCyc_GHB0_45_MONOMER, MetaCyc_GHB0_1941_MONOMER, MetaCyc_GHB0_1668_MONOMER, MetaCyc_GHB0_1212_MONOMER, MetaCyc_GHB0_3165_MONOMER